A KEGG organism pathway
Organism: Streptomyces sp. MOE7 (Prokaryotes > Bacteria > Actinomycetota > Streptomyces)
Derived from the reference map by orthology, which does not show that the pathway is active here.

Reactions:
- Chorismate => 2-Amino-2-deoxyisochorismate. 2-Amino-2-deoxyisochorismate + L-Glutamate <=> Chorismate + L-Glutamine (R08956, EC 2.6.1.86). Catalysed by 2-amino-4-deoxychorismate synthase: STRMOE7_11390.
- 5-Methylphenazine-1-carboxylate => Pyocyanine. 5-Methylphenazine-1-carboxylate + NADH + Oxygen <=> Pyocyanine + NAD+ + CO2 + H2O (R11346, EC 1.14.13.218). Catalysed by 5-methylphenazine-1-carboxylate 1-monooxygenase: STRMOE7_02870, STRMOE7_28970, STRMOE7_29000.
- Phenazine-1-carboxylate => 1-Hydroxyphenazine. Phenazine-1-carboxylate + NADH + Oxygen + H+ <=> 1-Hydroxyphenazine + NAD+ + CO2 + H2O (R11578, EC 1.14.13.218). Catalysed by 5-methylphenazine-1-carboxylate 1-monooxygenase: STRMOE7_02870, STRMOE7_28970, STRMOE7_29000.

Compounds on the reference map, across all species:
Anthranilate; Chorismate; Pyocyanine; Octanoyl-CoA; Anthraniloyl-CoA; 2-Heptyl-3-hydroxy-quinolone; Phenazine-1,6-dicarboxylic acid; 2-Amino-2-deoxyisochorismate; (5S,6S)-6-Amino-5-hydroxycyclohexa-1,3-diene-1-carboxylate; (1R,6S)-6-Amino-5-oxocyclohex-2-ene-1-carboxylate; 2-Heptyl-4(1H)-quinolone; 5,10-Dihydrophenazine-1-carboxylate; 9-(Dimethylallyl)-5,10-dihydrophenazine-1-carboxylate; 5-Methylphenazine-1-carboxylate; (1R,6R)-1,4,5,5a,6,9-Hexahydrophenazine-1,6-dicarboxylate; (1R,10aS)-1,4,10,10a-Tetrahydrophenazine-1,6-dicarboxylate; (5aS)-5,5a-Dihydrophenazine-1,6-dicarboxylate; (1R,10aS)-1,4,10,10a-Tetrahydrophenazine-1-carboxylate; (10aS)-10,10a-Dihydrophenazine-1-carboxylate; (1R)-1,4,5,10-Tetrahydrophenazine-1-carboxylate; Phenazine-1-carboxylate; (2-Aminobenzoyl)acetyl-CoA; (2-Aminobenzoyl)acetate; (1R,5aS,6R)-4a-Hydroxy-1,4,4a,5,5a,6,9,10a-octahydrophenazine-1,6-dicarboxylate; 5,10-Dihydrophenazine-1,6-dicarboxylate; 5,10-Dihydrophenazine; Phenazine; 1-Hydroxyphenazine; S-Anthraniloyl-L-cysteinyl-protein; S-Octanoyl-L-cysteinyl-protein; 1-(2-Aminophenyl)decane-1,3-dione

This pathway is Phenazine biosynthesis - Streptomyces sp. MOE7.
KEGG pathway stro00405
Class: Metabolism > Biosynthesis of other secondary metabolites

Related pathways:
- Phenylalanine, tyrosine and tryptophan biosynthesis
